A KEGG organism pathway
Organism: Corynebacterium pseudotuberculosis Cp162 (Prokaryotes > Bacteria > Actinomycetota > Corynebacterium)
Genes are placed on KEGG's reference pathway by orthology. The organism may not use every step.

[Reaction sequence 1]
(1) alpha-D-Glucose => alpha-D-Glucose 6-phosphate. ATP + alpha-D-Glucose <=> ADP + alpha-D-Glucose 6-phosphate (R01786, EC 2.7.1.2). Catalysed by glucokinase: CP162_10620, CP162_03980. Alternatively: Polyphosphate + alpha-D-Glucose <=> Polyphosphate + alpha-D-Glucose 6-phosphate (R02189, EC 2.7.1.63). Catalysed by polyphosphate glucokinase: CP162_05030.
(2) alpha-D-Glucose 6-phosphate <=> D-Fructose 6-phosphate (R13199, EC 5.3.1.9). Catalysed by glucose-6-phosphate isomerase: CP162_03270.
(3) D-Fructose 6-phosphate => D-Fructose 1,6-bisphosphate. ATP + D-Fructose 6-phosphate <=> ADP + D-Fructose 1,6-bisphosphate (R00756, EC 2.7.1.11). Catalysed by ATP-dependent phosphofructokinase / diphosphate-dependent phosphofructokinase: CP162_06695.
(4) D-Fructose 1,6-bisphosphate <=> Glycerone phosphate + D-Glyceraldehyde 3-phosphate (R01068, EC 4.1.2.13). Catalysed by fructose-bisphosphate aldolase, class II: fbaA (CP162_09625).
(5) Glycerone phosphate <=> D-Glyceraldehyde 3-phosphate. D-Glyceraldehyde 3-phosphate <=> Glycerone phosphate (R01015, EC 5.3.1.1). Catalysed by triosephosphate isomerase (TIM): CP162_05555.
(6) D-Glyceraldehyde 3-phosphate <=> 3-Phospho-D-glyceroyl phosphate. D-Glyceraldehyde 3-phosphate + Orthophosphate + NAD+ <=> 3-Phospho-D-glyceroyl phosphate + NADH + H+ (R01061, EC 1.2.1.12). Catalysed by glyceraldehyde 3-phosphate dehydrogenase (phosphorylating): CP162_03540, gap (CP162_05545).
(7) 3-Phospho-D-glyceroyl phosphate <=> 3-Phospho-D-glycerate. ATP + 3-Phospho-D-glycerate <=> ADP + 3-Phospho-D-glyceroyl phosphate (R01512, EC 2.7.2.3). Catalysed by phosphoglycerate kinase: pgk (CP162_05550).
(8) 3-Phospho-D-glycerate <=> 2-Phospho-D-glycerate. 2-Phospho-D-glycerate <=> 3-Phospho-D-glycerate (R01518, EC 5.4.2.11). Catalysed by 2,3-bisphosphoglycerate-dependent phosphoglycerate mutase: CP162_01420.
(9) 2-Phospho-D-glycerate <=> Phosphoenolpyruvate. 2-Phospho-D-glycerate <=> Phosphoenolpyruvate + H2O (R00658, EC 4.2.1.11). Catalysed by enolase 1/2/3: CP162_03640.
(10) Phosphoenolpyruvate => Pyruvate. ATP + Pyruvate <=> ADP + Phosphoenolpyruvate (R00200, EC 2.7.1.40). Catalysed by pyruvate kinase: pyk (CP162_04315).

[Reaction sequence 2]
(1) Oxaloacetate => Phosphoenolpyruvate. GTP + Oxaloacetate <=> GDP + Phosphoenolpyruvate + CO2 (R00431, EC 4.1.1.32). Catalysed by phosphoenolpyruvate carboxykinase (GTP): CP162_10030. Alternatively: ITP + Oxaloacetate <=> IDP + Phosphoenolpyruvate + CO2 (R00726, EC 4.1.1.32). Catalysed by phosphoenolpyruvate carboxykinase (GTP): CP162_10030.
(2) Phosphoenolpyruvate <=> 2-Phospho-D-glycerate. Reaction R00658 (CP162_03640), as in step 9 of reaction sequence 1.
(3) 2-Phospho-D-glycerate <=> 3-Phospho-D-glycerate. Reaction R01518 (CP162_01420), as in step 8 of reaction sequence 1.
(4) 3-Phospho-D-glycerate <=> 3-Phospho-D-glyceroyl phosphate. Reaction R01512 (pgk), as in step 7 of reaction sequence 1.
(5) 3-Phospho-D-glyceroyl phosphate <=> D-Glyceraldehyde 3-phosphate. Reaction R01061 (CP162_03540, gap), as in step 6 of reaction sequence 1.
(6) D-Glyceraldehyde 3-phosphate <=> Glycerone phosphate. Reaction R01015 (CP162_05555), as in step 5 of reaction sequence 1.
(7) Glycerone phosphate + D-Glyceraldehyde 3-phosphate <=> D-Fructose 1,6-bisphosphate. Reaction R01068 (fbaA), as in step 4 of reaction sequence 1.
(8) D-Fructose 1,6-bisphosphate => D-Fructose 6-phosphate. D-Fructose 1,6-bisphosphate + H2O <=> D-Fructose 6-phosphate + Orthophosphate (R00762, EC 3.1.3.11). Catalysed by fructose-1,6-bisphosphatase II: glpX (CP162_03765).

[Reaction sequence 3]
(1) Pyruvate + Thiamin diphosphate => 2-(alpha-Hydroxyethyl)thiamine diphosphate. Pyruvate + Thiamin diphosphate <=> 2-(alpha-Hydroxyethyl)thiamine diphosphate + CO2 (R00014, EC 1.2.4.1). Catalysed by pyruvate dehydrogenase E1 component: aceE (CP162_07660).
(2) 2-(alpha-Hydroxyethyl)thiamine diphosphate + Enzyme N6-(lipoyl)lysine <=> [Dihydrolipoyllysine-residue acetyltransferase] S-acetyldihydrolipoyllysine + Thiamin diphosphate (R03270, EC 1.2.4.1). Catalysed by pyruvate dehydrogenase E1 component: aceE.
(3) [Dihydrolipoyllysine-residue acetyltransferase] S-acetyldihydrolipoyllysine <=> Acetyl-CoA + Enzyme N6-(dihydrolipoyl)lysine. Acetyl-CoA + Enzyme N6-(dihydrolipoyl)lysine <=> CoA + [Dihydrolipoyllysine-residue acetyltransferase] S-acetyldihydrolipoyllysine (R02569, EC 2.3.1.12). Catalysed by pyruvate dehydrogenase E2 component (dihydrolipoyllysine-residue acetyltransferase): sucB (CP162_03885).
  Alternative to steps 1-3: Pyruvate => Acetyl-CoA. Pyruvate + CoA + NAD+ <=> Acetyl-CoA + CO2 + NADH + H+ (R00209, EC 1.2.1.104). Catalysed by pyruvate dehydrogenase E1 component: aceE; dihydrolipoyl dehydrogenase: lpdA (CP162_01330); pyruvate dehydrogenase E2 component (dihydrolipoyllysine-residue acetyltransferase): sucB.
(4) Enzyme N6-(dihydrolipoyl)lysine <=> Enzyme N6-(lipoyl)lysine. Enzyme N6-(dihydrolipoyl)lysine + NAD+ <=> Enzyme N6-(lipoyl)lysine + NADH + H+ (R07618, EC 1.8.1.4). Catalysed by dihydrolipoyl dehydrogenase: lpdA.

[Further reactions]
  alpha-D-Glucose <=> beta-D-Glucose (R01602, EC 5.1.3.3). Catalysed by aldose 1-epimerase: CP162_07065.
  beta-D-Glucose => beta-D-Glucose 6-phosphate. ATP + beta-D-Glucose <=> ADP + beta-D-Glucose 6-phosphate (R01600, EC 2.7.1.2). Catalysed by glucokinase: CP162_10620, CP162_03980.
  beta-D-Glucose => beta-D-Glucose 6-phosphate. Polyphosphate + beta-D-Glucose <=> Polyphosphate + beta-D-Glucose 6-phosphate (R02187, EC 2.7.1.63). Catalysed by polyphosphate glucokinase: CP162_05030.
  alpha-D-Glucose 6-phosphate <=> beta-D-Glucose 6-phosphate (R02739, EC 5.1.3.15, 5.3.1.9). Catalysed by glucose-6-phosphate 1-epimerase: CP162_10675; glucose-6-phosphate isomerase: CP162_03270.
  alpha-D-Glucose 6-phosphate <=> beta-D-Fructose 6-phosphate (R02740, EC 5.3.1.9). Catalysed by glucose-6-phosphate isomerase: CP162_03270.
  D-Fructose 6-phosphate <=> D-Fructose 1,6-bisphosphate. Diphosphate + D-Fructose 6-phosphate <=> Orthophosphate + D-Fructose 1,6-bisphosphate (R00764, EC 2.7.1.90). Catalysed by ATP-dependent phosphofructokinase / diphosphate-dependent phosphofructokinase: CP162_06695.
  Acetaldehyde <=> Acetate. Acetaldehyde + NADP+ + H2O <=> Acetate + NADPH + H+ (R00711, EC 1.2.1.-). Catalysed by aldehyde dehydrogenase: CP162_09775.
  (S)-Lactate <=> Pyruvate. (S)-Lactate + NAD+ <=> Pyruvate + NADH + H+ (R00703, EC 1.1.1.27). Catalysed by L-lactate dehydrogenase: CP162_01640, CP162_10280.
  D-Glucose 1-phosphate <=> alpha-D-Glucose 6-phosphate (R00959, EC 5.4.2.2). Catalysed by phosphoglucomutase: CP162_08715.
  D-Glucose => alpha-D-Glucose 6-phosphate. Protein N(pi)-phospho-L-histidine + D-Glucose <=> Protein histidine + alpha-D-Glucose 6-phosphate (R02738, EC 2.7.1.199). Catalysed by sugar PTS system EIIA component: CP162_00765.
  Salicin => Salicin 6-phosphate. Protein N(pi)-phospho-L-histidine + Salicin <=> Protein histidine + Salicin 6-phosphate (R04394, EC 2.7.1.-). Catalysed by sugar PTS system EIIA component: CP162_00765.
  Arbutin => Arbutin 6-phosphate. Protein N(pi)-phospho-L-histidine + Arbutin <=> Protein histidine + Arbutin 6-phosphate (R05132, EC 2.7.1.-). Catalysed by sugar PTS system EIIA component: CP162_00765.

This pathway is Glycolysis / Gluconeogenesis - Corynebacterium pseudotuberculosis Cp162.
KEGG pathway cou00010
Class: Metabolism > Carbohydrate metabolism

[Modules complete in this genome]
  Glycolysis, core module involving three-carbon compounds (M00002)
  Gluconeogenesis, oxaloacetate => fructose-6P (M00003)
  Glycolysis (Embden-Meyerhof pathway), glucose => pyruvate (M00001)
  Pyruvate oxidation, pyruvate => acetyl-CoA (M00307)
